One subsystem of Gut microbiome atlas model msp_0016, a genome-scale metabolic model of Bacteroides plebeius (metagenomic species pangenome msp_0016): 11 reactions.
The model file names no subsystems; reactions are grouped by the subsystem or pathway that their identifiers have in BiGG, VMH, KEGG or MetaCyc, so a group may be only a fragment of its pathway.

1. Oxalosuccinate:NADP+ oxidoreductase (decarboxylating), EC 1.1.1.42
   H+ + Oxalosuccinate → CO2 + 2-Oxoglutarate  (cytosol)

2. 2-oxoglutarate:ferredoxin oxidoreductase (decarboxylating), EC 1.2.7.3
   CoA + 2-Oxoglutarate + 2 Oxidizedferredoxin → CO2 + 2 H+ + Succinyl-CoA + 2 Reducedferredoxin  (cytosol)

3. Succinate:CoA ligase (ADP-forming), EC 6.2.1.4, 6.2.1.5
   ATP + CoA + Succinate ⇌ ADP + Phosphate + Succinyl-CoA  (cytosol)

4. (S)-malate:NAD+ oxidoreductase, EC 1.1.1.37
   NAD + L-Malate ⇌ NADH + Oxaloacetate + H+  (cytosol)

5. Pyruvate:carbon-dioxide ligase (ADP-forming), EC 6.4.1.1
   ATP + Pyruvate + H2CO3 ⇌ ADP + Phosphate + Oxaloacetate + H+  (cytosol)

6. Citrate oxaloacetate-lyase ((pro-3S)-CH2COO- -> acetyl-CoA), EC 2.3.3.1, 2.3.3.3, 4.1.3.7
   H2O + Acetyl-CoA + Oxaloacetate → CoA + H+ + Citrate  (cytosol)

7. citrate hydro-lyase, EC 4.2.1.3, 4.2.1.4
   Citrate ⇌ H2O + cis-Aconitate  (cytosol)

8. isocitrate hydro-lyase, EC 4.2.1.3
   Isocitrate ⇌ H2O + cis-Aconitate  (cytosol)

9. (S)-Malate hydro-lyase, EC 4.2.1.2
   L-Malate ⇌ H2O + Fumarate  (cytosol)

10. Succinate:ubiquinone oxidoreductase, EC 1.3.5.1
   Succinate + Q ⇌ Fumarate + QH2  (cytosol)

11. Isocitrate:NADP+ oxidoreductase (decarboxylating), EC 1.1.1.42
   NADPH + H+ + Oxalosuccinate → NADP + Isocitrate  (cytosol)

Subsystem: Citrate cycle (TCA cycle)